One subsystem of blankName (saracardoso/Metabolic_Models), a genome-scale metabolic model of Homo sapiens: 14 reactions and 4 genes.

1. MAR07662, EC 3.5.1.12
   biocytin + H2O => biotin + lysine  (nucleus)
   Genes: BTD Closed in the default model.

2. MAR07663, EC 3.5.1.12
   biocytin + H2O => biotin + lysine  (extracellular)
   Genes: BTD

3. MAR07661, EC 3.5.1.12
   biocytin + H2O => biotin + lysine  (cytosol)
   Genes: BTD Closed in the default model.

4. MAR07668, EC 6.3.4.9, 6.3.4.10, 6.3.4.11, 6.3.4.15
   ATP + biotin + H+ => biotinyl-5-AMP + PPi  (cytosol)
   Genes: HLCS Closed in the default model.

5. MAR07670, EC 6.3.4.9, 6.3.4.10, 6.3.4.11, 6.3.4.15
   apoC-lys + biotinyl-5-AMP => AMP + apoC-lys_btn + H+  (cytosol)
   Genes: HLCS Closed in the default model.

6. MAR07671, EC 3.4.-.-
   apoC-lys_btn + H2O => MAM00185c + biocytin  (cytosol) Closed in the default model.

7. MAR07669
   MAM00185c + lysine => apoC-lys + H+ + H2O  (cytosol) Closed in the default model.

8. MAR07672, EC 6.3.4.14
   apoC-lys_btn + ATP + HCO3- => ADP + carboxybiotin-carboxyl-carrier + H+ + Pi  (cytosol)
   Genes: ACACB or ACACA Closed in the default model.

9. MAR07673, EC 6.4.1.2
   acetyl-CoA + carboxybiotin-carboxyl-carrier => apoC-lys_btn + malonyl-CoA  (cytosol)
   Genes: ACACB or ACACA Closed in the default model.

10. Apocarboxylase Formation, Mitochondrial
   lysine + MAM00185m => H+ + H2O + apoC-lys  (mitochondria) Closed in the default model.

11. Holocarboxylase Synthestase (Biotin Protein Ligase), Mitochondrial, EC 3.5.1.12
   apoC-lys + biotinyl-5-AMP => AMP + H+ + apoC-lys_btn  (mitochondria)
   Genes: HLCS Closed in the default model.

12. Proteolysis of ApoC-Lys-Biotin, Mitochondrial
   H2O + apoC-lys_btn => MAM00185m + biocytin  (mitochondria) Closed in the default model.

13. Biotinidase (Biotin), Mitochondrial, EC 3.5.1.12
   H2O + biocytin => lysine + biotin  (mitochondria)
   Genes: BTD
   Evidence: PMID 12459313, 15059618 Closed in the default model.

14. Biotin-[Acetyl Coenzyme A-Carboxylase] Ligase, Mitochondrial, EC 6.3.4.15
   ATP + H+ + biotin => PPi + biotinyl-5-AMP  (mitochondria)
   Genes: HLCS
   Evidence: PMID 12459313, 7842009 Closed in the default model.

Genes: BTD, HLCS, ACACB, ACACA

Subsystem: Biotin metabolism